One subsystem of GCA_000165735.1 (dienerlab/2026_strain_course), a genome-scale metabolic model of an organism or community that the file does not name: 16 reactions and 5 genes.

1. Adenosine aminohydrolase, EC 3.5.4.4
   H2O + H+ + Adenosine → NH3 + Inosine  (cytosol)
   KEGG R01560; MetaNetX MNXR95432

2. inosine:phosphate alpha-D-ribosyltransferase, EC 2.4.2.1
   Phosphate + Inosine ⇌ Ribose 1-phosphate + HYXN  (cytosol)
   Genes: GL538208_1_561 or GL538208_1_564
   KEGG R01863; MetaNetX MNXR103347

3. Deoxyinosine:orthophosphate ribosyltransferase, EC 2.4.2.2, 2.4.2.4
   Phosphate + Deoxyinosine ⇌ deoxyribose-1-phosphate + HYXN  (cytosol)
   Genes: GL538208_1_333 or GL538208_1_561 or GL538208_1_564
   KEGG R02748; MetaNetX MNXR103348

4. Deoxyguanosine:orthophosphate ribosyltransferase, EC 2.4.2.2, 2.4.2.4
   Phosphate + Deoxyguanosine ⇌ Guanine + deoxyribose-1-phosphate  (cytosol)
   Genes: GL538208_1_333 or GL538208_1_561 or GL538208_1_564
   KEGG R01969; MetaNetX MNXR103346

5. guanosine:phosphate alpha-D-ribosyltransferase, EC 2.4.2.1
   Phosphate + Guanosine ⇌ Ribose 1-phosphate + Guanine  (cytosol)
   Genes: GL538208_1_561 or GL538208_1_564
   KEGG R02147; MetaNetX MNXR103345

6. D-Ribose 1,5-phosphomutase, EC 5.4.2.2
   Ribose 1-phosphate ⇌ ribose-5-phosphate  (cytosol)
   Genes: GL538208_1_332 or GL538208_1_696
   MetaNetX MNXR106810

7. Adenosine:phosphate alpha-D-ribosyltransferase, EC 2.4.2.1
   Phosphate + Adenosine ⇌ Ribose 1-phosphate + Adenine  (cytosol)
   Genes: GL538208_1_561 or GL538208_1_564
   KEGG R01561; MetaNetX MNXR103343

8. Deoxyadenosine:orthophosphate ribosyltransferase, EC 2.4.2.1
   Phosphate + Deoxyadenosine ⇌ Adenine + deoxyribose-1-phosphate  (cytosol)
   Genes: GL538208_1_561 or GL538208_1_564
   KEGG R02557; MetaNetX MNXR103344

9. deoxyuridine:orthophosphate 2-deoxy-D-ribosyltransferase, EC 2.4.2.2, 2.4.2.4
   Phosphate + Deoxyuridine ⇌ Uracil + deoxyribose-1-phosphate  (cytosol)
   Genes: GL538208_1_333 or GL538208_1_561 or GL538208_1_564
   KEGG R02484; MetaNetX MNXR97818

10. 2-Deoxy-D-ribose 1-phosphate 1,5-phosphomutase, EC 5.4.2.7
   deoxyribose-1-phosphate ⇌ deoxyribose-5-phosphate  (cytosol)
   Genes: GL538208_1_332
   KEGG R02749; MetaNetX MNXR103116

11. purine-nucleoside:phosphate ribosyltransferase, EC 2.4.2.1
   Phosphate + Nebularine ⇌ Ribose 1-phosphate + Purine  (cytosol)
   Genes: GL538208_1_561 or GL538208_1_564
   KEGG R08368; MetaNetX MNXR103350

12. D-Ribose 1,5-phosphomutase, EC 5.4.2.2
   Ribose 1-phosphate ⇌ alpha-D-Ribose 5-phosphate  (cytosol)
   Genes: GL538208_1_332 or GL538208_1_696

13. N-Ribosylnicotinamide:orthophosphate ribosyltransferase, EC 2.4.2.1
   Phosphate + N-Ribosylnicotinamide → H+ + Ribose 1-phosphate + Nicotinamide  (cytosol)
   Genes: GL538208_1_561 or GL538208_1_564
   KEGG R02294; MetaNetX MNXR103048

14. Nicotinate D-ribonucleoside:orthophosphate ribosyltransferase, EC 2.4.2.1
   Phosphate + Nicotinate D-ribonucleoside → H+ + Ribose 1-phosphate + Niacin  (cytosol)
   Genes: GL538208_1_561 or GL538208_1_564
   KEGG R02295; MetaNetX MNXR102011

15. Xanthosine:orthophosphate ribosyltransferase, EC 2.4.2.1
   Phosphate + Xanthosine → Ribose 1-phosphate + XAN  (cytosol)
   Genes: GL538208_1_561 or GL538208_1_564
   KEGG R02297; MetaNetX MNXR103349

16. Deoxyadenosine aminohydrolase, EC 3.5.4.4
   H2O + H+ + Deoxyadenosine → NH3 + Deoxyinosine  (cytosol)
   KEGG R02556; MetaNetX MNXR97076

Subsystem: purine ribonucleosides degradation